One subsystem of refData_noConstraints (opencobra/cobratoolbox), a genome-scale metabolic model of Homo sapiens: 50 reactions.

reaction | equation | compartment | EC | gene rule | PMID
R group artificial flux (C16:1) | FADH2 [mitochondrion] + Hexadecenoyl-CoA (n-C16:1CoA) [cytosol] => FAD [mitochondrion] + R group 1 Coenzyme A [cytosol] | several | - | - | - Closed in the default model.
R total flux 3 position | R group 1 Coenzyme A + R group 2 Coenzyme A => 2 R total 3 Coenzyme A | cytosol | - | - | - Closed in the default model.
R group coenzyme a ligase | H2O + R total 3 Coenzyme A => H+ + CoA + R total 3 position | cytosol | - | - | -
R group to palmitate conversion | R total 3 Coenzyme A => Palmitoyl-CoA (n-C16:0CoA) | cytosol | - | - | - Closed in the default model.
R group artificial flux | Palmitoyl-CoA (n-C16:0CoA) => R group 1 Coenzyme A | cytosol | - | - | - Closed in the default model.
R total flux | R group 1 Coenzyme A => R total Coenzyme A | cytosol | - | - | - Closed in the default model.
R group coenzyme a ligase | H2O + R total Coenzyme A => H+ + CoA + R total | cytosol | - | - | -
R group to palmitate conversion | R total Coenzyme A => Palmitoyl-CoA (n-C16:0CoA) | cytosol | - | - | - Closed in the default model.
R group artificial flux | Tetradecanoyl-CoA (n-C14:0CoA) => 0.875 R group 1 Coenzyme A | cytosol | - | - | - Closed in the default model.
R group artificial flux (C18:3, n-3) | H+ [mitochondrion] + NADPH [mitochondrion] + 2 FADH2 [mitochondrion] + alpha-Linolenoyl-CoA [cytosol] => NADP+ [mitochondrion] + 2 FAD [mitochondrion] + 1.125 R group 2 Coenzyme A [cytosol] | several | - | - | - Closed in the default model.
R total flux 2 position | R group 2 Coenzyme A + R group 4 Coenzyme A => 2 R total 2 coenzyme A | cytosol | - | - | - Closed in the default model.
R group coenzyme a ligase | H2O + R total 2 coenzyme A => H+ + CoA + R total 2 position | cytosol | - | - | -
R group to palmitate conversion | R total 2 coenzyme A => Palmitoyl-CoA (n-C16:0CoA) | cytosol | - | - | - Closed in the default model.
R total flux | R group 2 Coenzyme A => R total Coenzyme A | cytosol | - | - | - Closed in the default model.
R group artificial flux | H+ [mitochondrion] + NADPH [mitochondrion] + 2 FADH2 [mitochondrion] + gamma-linolenoyl-CoA(4-) [cytosol] => NADP+ [mitochondrion] + 2 FAD [mitochondrion] + 1.125 R group 2 Coenzyme A [cytosol] | several | - | - | - Closed in the default model.
R group artificial flux | 2 H+ [mitochondrion] + 2 NADPH [mitochondrion] + 2 FADH2 [mitochondrion] + stearidonyl coenzyme A [cytosol] => 2 NADP+ [mitochondrion] + 2 FAD [mitochondrion] + 1.125 R group 2 Coenzyme A [cytosol] | several | - | - | - Closed in the default model.
R group artificial flux | H+ [mitochondrion] + NADPH [mitochondrion] + 2 FADH2 [mitochondrion] + dihomo-gamma-linolenyl coenzyme A [cytosol] => NADP+ [mitochondrion] + 2 FAD [mitochondrion] + 1.25 R group 2 Coenzyme A [cytosol] | several | - | - | - Closed in the default model.
R group artificial flux | 2 H+ [mitochondrion] + 2 NADPH [mitochondrion] + 2 FADH2 [mitochondrion] + arachidonoyl-CoA(4-) [cytosol] => 2 NADP+ [mitochondrion] + 2 FAD [mitochondrion] + 1.25 R group 2 Coenzyme A [cytosol] | several | - | - | - Closed in the default model.
R group artificial flux | arachidyl coenzyme A => 1.25 R group 2 Coenzyme A | cytosol | - | - | - Closed in the default model.
R group artificial flux | 2 H+ [mitochondrion] + 2 NADPH [mitochondrion] + 3 FADH2 [mitochondrion] + timnodonyl coenzyme A [cytosol] => 2 NADP+ [mitochondrion] + 3 FAD [mitochondrion] + 1.25 R group 2 Coenzyme A [cytosol] | several | - | - | - Closed in the default model.
R group artificial flux | 2 H+ [mitochondrion] + 2 NADPH [mitochondrion] + 2 FADH2 [mitochondrion] + adrenyl coenzyme A [cytosol] => 2 NADP+ [mitochondrion] + 2 FAD [mitochondrion] + 1.375 R group 2 Coenzyme A [cytosol] | several | - | - | - Closed in the default model.
R group artificial flux | H+ [mitochondrion] + NADPH [mitochondrion] + FADH2 [mitochondrion] + linoleic coenzyme A [cytosol] => NADP+ [mitochondrion] + FAD [mitochondrion] + 1.125 R group 2 Coenzyme A [cytosol] | several | - | - | - Closed in the default model.
R group artificial flux | 2 H+ [mitochondrion] + 2 NADPH [mitochondrion] + 3 FADH2 [mitochondrion] + clupanodonyl CoA [cytosol] => 2 NADP+ [mitochondrion] + 3 FAD [mitochondrion] + 1.375 R group 2 Coenzyme A [cytosol] | several | - | - | - Closed in the default model.
R group artificial flux | 2 H+ [mitochondrion] + 2 NADPH [mitochondrion] + 3 FADH2 [mitochondrion] + docosa-4,7,10,13,16-pentaenoyl coenzyme A [cytosol] => 2 NADP+ [mitochondrion] + 3 FAD [mitochondrion] + 1.375 R group 2 Coenzyme A [cytosol] | several | - | - | - Closed in the default model.
R group artificial flux | 3 H+ [mitochondrion] + 3 NADPH [mitochondrion] + 3 FADH2 [mitochondrion] + cervonyl coenzyme A [cytosol] => 3 NADP+ [mitochondrion] + 3 FAD [mitochondrion] + 1.375 R group 2 Coenzyme A [cytosol] | several | - | - | - Closed in the default model.
R group artificial flux | Stearoyl-CoA (n-C18:0CoA) => 1.125 R group 3 Coenzyme A | cytosol | - | - | - Closed in the default model.
R total flux | R group 3 Coenzyme A => R total Coenzyme A | cytosol | - | - | - Closed in the default model.
R group artificial flux | FADH2 [mitochondrion] + Octadecenoyl-CoA (n-C18:1CoA) [cytosol] => FAD [mitochondrion] + 1.125 R group 3 Coenzyme A [cytosol] | several | - | - | - Closed in the default model.
R group artificial flux | FADH2 [mitochondrion] + vaccenyl coenzyme A [cytosol] => FAD [mitochondrion] + 1.125 R group 3 Coenzyme A [cytosol] | several | - | - | - Closed in the default model.
R group artificial flux | 2 FADH2 [mitochondrion] + linoelaidyl coenzyme A [cytosol] => 2 FAD [mitochondrion] + 1.125 R group 3 Coenzyme A [cytosol] | several | - | - | - Closed in the default model.
R group artificial flux | FADH2 [mitochondrion] + Hexadecenoyl-CoA (n-C16:1CoA) [cytosol] => FAD [mitochondrion] + R group 4 Coenzyme A [cytosol] | several | - | - | - Closed in the default model.
R total flux | R group 4 Coenzyme A => R total Coenzyme A | cytosol | - | - | - Closed in the default model.
R group artificial flux | FADH2 [mitochondrion] + Octadecenoyl-CoA (n-C18:1CoA) [cytosol] => FAD [mitochondrion] + 1.125 R group 4 Coenzyme A [cytosol] | several | - | - | - Closed in the default model.
R group artificial flux | FADH2 [mitochondrion] + vaccenyl coenzyme A [cytosol] => FAD [mitochondrion] + 1.125 R group 4 Coenzyme A [cytosol] | several | - | - | - Closed in the default model.
R group artificial flux | 2 FADH2 [mitochondrion] + linoelaidyl coenzyme A [cytosol] => 2 FAD [mitochondrion] + 1.125 R group 4 Coenzyme A [cytosol] | several | - | - | - Closed in the default model.
R group artificial flux | FADH2 [mitochondrion] + nervonyl coenzyme A [cytosol] => FAD [mitochondrion] + 1.5 R group 4 Coenzyme A [cytosol] | several | - | - | - Closed in the default model.
R group artificial flux | FADH2 [mitochondrion] + trans-Octadec-2-enoyl-CoA [cytosol] => FAD [mitochondrion] + 1.125 R group 4 Coenzyme A [cytosol] | several | - | - | - Closed in the default model.
R group artificial flux | lignocericyl coenzyme A => 1.5 R group 5 Coenzyme A | cytosol | - | - | - Closed in the default model.
R total flux | R group 5 Coenzyme A => R total Coenzyme A | cytosol | - | - | - Closed in the default model.
R group artificial flux | Hexacosanoyl-CoA (n-C26:0CoA) => 1.625 R group 5 Coenzyme A | cytosol | - | - | - Closed in the default model.
R group artificial flux | 2 H+ [mitochondrion] + 2 NADPH [mitochondrion] + 2 FADH2 [mitochondrion] + eicosatetranoyl coenzyme A [cytosol] => 2 NADP+ [mitochondrion] + 2 FAD [mitochondrion] + 1.25 R group 5 Coenzyme A [cytosol] | several | - | - | - Closed in the default model.
R group artificial flux | 2 H+ [mitochondrion] + 2 NADPH [mitochondrion] + 3 FADH2 [mitochondrion] + tetracosapentaenoyl coenzyme A, n-6 [cytosol] => 2 NADP+ [mitochondrion] + 3 FAD [mitochondrion] + 1.5 R group 5 Coenzyme A [cytosol] | several | - | - | - Closed in the default model.
R group artificial flux | 2 H+ [mitochondrion] + 2 NADPH [mitochondrion] + 3 FADH2 [mitochondrion] + tetracosapentaenoyl coenzyme A, n-3 [cytosol] => 2 NADP+ [mitochondrion] + 3 FAD [mitochondrion] + 1.5 R group 5 Coenzyme A [cytosol] | several | - | - | - Closed in the default model.
R group artificial flux | 2 H+ [mitochondrion] + 2 NADPH [mitochondrion] + 2 FADH2 [mitochondrion] + tetracosatetraenoyl coenzyme A [cytosol] => 2 NADP+ [mitochondrion] + 2 FAD [mitochondrion] + 1.5 R group 5 Coenzyme A [cytosol] | several | - | - | - Closed in the default model.
R group artificial flux | 3 H+ [mitochondrion] + 3 NADPH [mitochondrion] + 3 FADH2 [mitochondrion] + tetracosahexaenoyl coenzyme A [cytosol] => 3 NADP+ [mitochondrion] + 3 FAD [mitochondrion] + 1.5 R group 5 Coenzyme A [cytosol] | several | - | - | - Closed in the default model.
R group artificial flux | FADH2 [mitochondrion] + trans-Hexadec-2-enoyl-CoA [cytosol] => FAD [mitochondrion] + R group 6 Coenzyme A [cytosol] | several | - | - | - Closed in the default model.
R total flux | R group 6 Coenzyme A => R total Coenzyme A | cytosol | - | - | - Closed in the default model.
R group to palmitate conversion | R total Coenzyme A => Palmitoyl-CoA (n-C16:0CoA) | mitochondrion | - | - | - Closed in the default model.
R group to palmitate conversion | R total 2 coenzyme A => Palmitoyl-CoA (n-C16:0CoA) | mitochondrion | - | - | - Closed in the default model.
R group to palmitate conversion | R total 3 Coenzyme A => Palmitoyl-CoA (n-C16:0CoA) | mitochondrion | - | - | - Closed in the default model.

Subsystem: R group synthesis